Lactobacillus parabuchneri strain FAM23169 (Tjmoutinho/Lactobacillus): Fatty acid elongation
Organism: Lentilactobacillus parabuchneri
13 reactions and 4 genes.
The model file names no subsystems; reactions are grouped by the subsystem or pathway that their identifiers have in BiGG, VMH, KEGG or MetaCyc, so a group may be only a fragment of its pathway.

- NAD + (S)-3-Hydroxyhexadecanoyl-CoA ⇌ NADH + H+ + 3-Oxopalmitoyl-CoA in the cytosol. (S)-3-Hydroxyhexadecanoyl-CoA:NAD+ oxidoreductase (EC 1.1.1.211, 1.1.1.35), encoded by (152331_._28_._peg_._1033 or 152331_._28_._peg_._1865 or 152331_._28_._peg_._918) or (152331_._28_._peg_._1033 or 152331_._28_._peg_._1865 or 152331_._28_._peg_._918).
- Acetyl-CoA + Myristoyl-CoA ⇌ CoA + 3-Oxopalmitoyl-CoA in the cytosol. myristoyl-CoA:acetylCoA C-myristoyltransferase (EC 2.3.1.155, 2.3.1.16), encoded by 152331_._28_._peg_._1145.
- Acetyl-CoA + Hexanoyl-CoA ⇌ CoA + 3-Oxooctanoyl-CoA in the cytosol. Hexanoyl-CoA:acetyl-CoA C-acyltransferase (EC 2.3.1.16), encoded by 152331_._28_._peg_._1145.
- NAD + (S)-Hydroxyoctanoyl-CoA ⇌ NADH + H+ + 3-Oxooctanoyl-CoA in the cytosol. (S)-Hydroxyoctanoyl-CoA:NAD+ oxidoreductase (EC 1.1.1.211, 1.1.1.35), encoded by (152331_._28_._peg_._1033 or 152331_._28_._peg_._1865 or 152331_._28_._peg_._918) or (152331_._28_._peg_._1033 or 152331_._28_._peg_._1865 or 152331_._28_._peg_._918).
- NAD + (S)-3-Hydroxytetradecanoyl-CoA ⇌ NADH + H+ + 3-Oxotetradecanoyl-CoA in the cytosol. (S)-3-Hydroxytetradecanoyl-CoA:NAD+ oxidoreductase (EC 1.1.1.211, 1.1.1.35), encoded by (152331_._28_._peg_._1033 or 152331_._28_._peg_._1865 or 152331_._28_._peg_._918) or (152331_._28_._peg_._1033 or 152331_._28_._peg_._1865 or 152331_._28_._peg_._918).
- Acetyl-CoA + Lauroyl-CoA ⇌ CoA + 3-Oxotetradecanoyl-CoA in the cytosol. Lauroyl-CoA:acetyl-CoA C-acyltransferase (EC 2.3.1.16), encoded by 152331_._28_._peg_._1145.
- NAD + (S)-Hydroxydecanoyl-CoA ⇌ NADH + H+ + 3-Oxodecanoyl-CoA in the cytosol. (S)-Hydroxydecanoyl-CoA:NAD+ oxidoreductase (EC 1.1.1.211, 1.1.1.35), encoded by (152331_._28_._peg_._1033 or 152331_._28_._peg_._1865 or 152331_._28_._peg_._918) or (152331_._28_._peg_._1033 or 152331_._28_._peg_._1865 or 152331_._28_._peg_._918).
- Acetyl-CoA + Octanoyl-CoA ⇌ CoA + 3-Oxodecanoyl-CoA in the cytosol. Octanoyl-CoA:acetyl-CoA C-acyltransferase (EC 2.3.1.16), encoded by 152331_._28_._peg_._1145.
- Acetyl-CoA + Decanoyl-CoA ⇌ CoA + 3-Oxododecanoyl-CoA in the cytosol. Decanoyl-CoA:acetyl-CoA C-acyltransferase (EC 2.3.1.16), encoded by 152331_._28_._peg_._1145.
- NAD + (S)-3-Hydroxydodecanoyl-CoA ⇌ NADH + H+ + 3-Oxododecanoyl-CoA in the cytosol. (S)-3-Hydroxydodecanoyl-CoA:NAD+ oxidoreductase (EC 1.1.1.211, 1.1.1.35), encoded by (152331_._28_._peg_._1033 or 152331_._28_._peg_._1865 or 152331_._28_._peg_._918) or (152331_._28_._peg_._1033 or 152331_._28_._peg_._1865 or 152331_._28_._peg_._918).
- NAD + (S)-3-Hydroxyacyl-CoA ⇌ NADH + H+ + 3-Oxoacyl-CoA in the cytosol. (3S)-3-Hydroxyacyl-CoA:NAD+ oxidoreductase (EC 1.1.1.-, 1.1.1.211, 1.1.1.35), encoded by 152331_._28_._peg_._1033 or 152331_._28_._peg_._1865 or 152331_._28_._peg_._918.
- NAD + (S)-Hydroxyhexanoyl-CoA ⇌ NADH + H+ + 3-Oxohexanoyl-CoA in the cytosol. (S)-Hydroxyhexanoyl-CoA:NAD+ oxidoreductase (EC 1.1.1.211, 1.1.1.35), encoded by (152331_._28_._peg_._1033 or 152331_._28_._peg_._1865 or 152331_._28_._peg_._918) or (152331_._28_._peg_._1033 or 152331_._28_._peg_._1865 or 152331_._28_._peg_._918).
- Acetyl-CoA + Butyryl-CoA ⇌ CoA + 3-Oxohexanoyl-CoA in the cytosol. butanoyl-CoA:acetyl-CoA C-butanoyltransferase (EC 2.3.1.16, 2.3.1.9), encoded by 152331_._28_._peg_._1145 or 152331_._28_._peg_._1145.